Membrane Lipid Metabolism in an organism or community that the file does not name
Subsystem of E. coli iJR904 (bioasp/meneco-pp), a genome-scale metabolic model of an organism or community that the file does not name. It holds 25 reactions.
The model file names no subsystems; reactions are grouped by the subsystem or pathway that their identifiers have in BiGG, VMH, KEGG or MetaCyc, so a group may be only a fragment of its pathway.

- 3oodcoa + Coenzyme A <=> Palmitoyl-CoA (n-C16:0CoA) + Acetyl-CoA in the cytosol. Acetyl-CoA acyltransferase (hexadecanoyl-CoA), (r), no gene assigned.
- 2 Acetyl-CoA <=> Coenzyme A + Acetoacetyl-CoA in the cytosol. Acetyl-CoA C-acetyltransferase (EC 2.3.1.9), no gene assigned.
- Acetoacetyl-CoA + H+ + Nicotinamide adenine dinucleotide - reduced <=> Nicotinamide adenine dinucleotide + (S)-3-Hydroxybutanoyl-CoA in the cytosol. 3-hydroxyacyl-CoA dehydrogenase (acetoacetyl-CoA) (EC 1.1.1.35), no gene assigned.
- (S)-3-Hydroxybutanoyl-CoA <=> H2O + Crotonoyl-CoA in the cytosol. 3-hydroxyacyl-CoA dehydratase (3-hydroxybutanoyl-CoA) (EC 4.2.1.150, 4.2.1.17, 4.2.1.55), no gene assigned.
- Butanoyl-CoA + Flavin adenine dinucleotide oxidized <=> Flavin adenine dinucleotide reduced + Crotonoyl-CoA in the cytosol. Acyl-CoA dehydrogenase (butanoyl-CoA) (EC 1.3.3.6, 1.3.8.1, 1.3.8.7), no gene assigned.
- Acetyl-CoA + Decanoyl-CoA (n-C10:0CoA) <=> 3-Oxododecanoyl-CoA + Coenzyme A in the cytosol. Acetyl-CoA C-acyltransferase (decanoyl-CoA) (r) (EC 2.3.1.9), no gene assigned.
- 3-Oxododecanoyl-CoA + H+ + Nicotinamide adenine dinucleotide - reduced <=> Nicotinamide adenine dinucleotide + (S)-3-Hydroxydodecanoyl-CoA in the cytosol. 3-hydroxyacyl-CoA dehydrogenase (3-oxododecanoyl-CoA) (EC 1.1.1.211, 1.1.1.35), no gene assigned.
- Acetyl-CoA + Tetradecanoyl-CoA (n-C14:0CoA) <=> 3-Oxohexadecanoyl-CoA + Coenzyme A in the cytosol. Acetyl-CoA C-acyltransferase (tetradecanoyl-CoA) (r) (EC 2.3.1.155, 2.3.1.16, 2.3.1.9), no gene assigned.
- 3-Oxohexadecanoyl-CoA + H+ + Nicotinamide adenine dinucleotide - reduced <=> (S)-3-Hydroxyhexadecanoyl-CoA + Nicotinamide adenine dinucleotide in the cytosol. 3-hydroxyacyl-CoA dehydrogenase (3-oxohexadecanoyl-CoA) (EC 1.1.1.211, 1.1.1.35), no gene assigned.
- (S)-3-Hydroxyhexadecanoyl-CoA <=> Trans-Hexadec-2-enoyl-CoA + H2O in the cytosol. 3-hydroxyacyl-CoA dehydratase (3-hydroxyhexadecanoyl-CoA) (EC 4.2.1.17, 4.2.1.74), no gene assigned.
- Hexadecenoyl-CoA (n-C16:1CoA) <=> Trans-Hexadec-2-enoyl-CoA in the cytosol. 3-cis-2-trans-enoyl-CoA isomerase (EC 5.3.3.8), no gene assigned.
- Acetyl-CoA + ATP C10H12N5O13P3 + Bicarbonate => ADP C10H12N5O10P2 + Malonyl CoA C24H33N7O19P3S + H+ + Phosphate in the cytosol. Acetyl-CoA carboxylase (EC 6.4.1.2), no gene assigned.
- ACP + Acetyl-CoA <=> Acetyl-ACP + Coenzyme A in the cytosol. Acetyl-CoA ACP transacylase (EC 2.3.1.-, 2.3.1.179, 2.3.1.180), no gene assigned.
- Acetyl-ACP + H+ + Malonyl-[acyl-carrier protein] => CO2 + ACP + Acetoacetyl-ACP in the cytosol. Beta-ketoacyl-ACP synthase (EC 2.3.1.-, 2.3.1.179, 2.3.1.180), no gene assigned.
- Flavin adenine dinucleotide oxidized + Hexanoyl-CoA (n-C6:0CoA) <=> Flavin adenine dinucleotide reduced + Trans-Hex-2-enoyl-CoA in the cytosol. Acyl-CoA dehydrogenase (hexanoyl-CoA) (EC 1.3.99.3), no gene assigned.
- (S)-3-Hydroxyhexanoyl-CoA <=> H2O + Trans-Hex-2-enoyl-CoA in the cytosol. 3-hydroxyacyl-CoA dehydratase (3-hydroxyhexanoyl-CoA) (EC 4.2.1.17, 4.2.1.74), no gene assigned.
- Decanoyl-CoA (n-C10:0CoA) + Flavin adenine dinucleotide oxidized <=> Flavin adenine dinucleotide reduced + Trans-Dec-2-enoyl-CoA in the cytosol. Acyl-CoA dehydrogenase (decanoyl-CoA) (EC 1.3.99.3), no gene assigned.
- (S)-3-Hydroxydecanoyl-CoA <=> H2O + Trans-Dec-2-enoyl-CoA in the cytosol. 3-hydroxyacyl-CoA dehydratase (3-hydroxydecanoyl-CoA) (EC 4.2.1.17, 4.2.1.74), no gene assigned.
- Dodecanoyl-CoA (n-C12:0CoA) + Flavin adenine dinucleotide oxidized <=> Flavin adenine dinucleotide reduced + Trans-Dodec-2-enoyl-CoA in the cytosol. Acyl-CoA dehydrogenase (dodecanoyl-CoA) (EC 1.3.3.6, 1.3.8.7, 1.3.8.8), no gene assigned.
- Flavin adenine dinucleotide oxidized + Stearoyl-CoA (n-C18:0CoA) <=> Flavin adenine dinucleotide reduced + Trans-Octadec-2-enoyl-CoA in the cytosol. Acyl-CoA dehydrogenase (octadecanoyl-CoA), no gene assigned.
- Tetradecenoyl-CoA (n-C14:1CoA) <=> Trans-Tetradec-2-enoyl-CoA in the cytosol. 3-cis-2-trans-enoyl-CoA isomerase (EC 5.3.3.8), no gene assigned.
- 3-Oxooctanoyl-CoA + H+ + Nicotinamide adenine dinucleotide - reduced <=> Nicotinamide adenine dinucleotide + (S)-3-Hydroxyoctanoyl-CoA in the cytosol. 3-hydroxyacyl-CoA dehydrogenase (3-oxooctanoyl-CoA) (EC 1.1.1.211, 1.1.1.35), no gene assigned.
- 3-Oxodecanoyl-CoA + H+ + Nicotinamide adenine dinucleotide - reduced <=> Nicotinamide adenine dinucleotide + (S)-3-Hydroxydecanoyl-CoA in the cytosol. 3-hydroxyacyl-CoA dehydrogenase (3-oxodecanoyl-CoA) (EC 1.1.1.211, 1.1.1.35), no gene assigned.
- 3oodcoa + H+ + Nicotinamide adenine dinucleotide - reduced <=> Nicotinamide adenine dinucleotide + (S)-3-Hydroxyoctadecanoyl-CoA in the cytosol. 3-hydroxyacyl-CoA dehydrogenase (3-oxooctadecanoyl-CoA), peroxisomal (EC 1.1.1.35), no gene assigned.
- H+ + Malonyl-[acyl-carrier protein] => CO2 + Acetyl-ACP in the cytosol. Malonyl-ACP decarboxylase (EC 2.3.1, 4.1.1.87), no gene assigned.